A KEGG organism pathway
Organism: Paenibacillus sp. Y412MC10 (Prokaryotes > Bacteria > Bacilli > Paenibacillus)
Genes are placed on KEGG's reference pathway by orthology. The organism may not use every step.

## Reaction sequence 1 (genes listed for only part of it)
1. Tetrahydrofolate <=> 5,10-Methylenetetrahydrofolate. 5,10-Methylenetetrahydrofolate + Glycine + H2O <=> Tetrahydrofolate + L-Serine (R00945, EC 2.1.2.1). Catalysed by glycine hydroxymethyltransferase: GYMC10_5917.
2. 5,10-Methylenetetrahydrofolate <=> 5,10-Methenyltetrahydrofolate. 5,10-Methylenetetrahydrofolate + NADP+ <=> 5,10-Methenyltetrahydrofolate + NADPH (R01220, EC 1.5.1.5). Catalysed by methylenetetrahydrofolate dehydrogenase (NADP+) / methenyltetrahydrofolate cyclohydrolase: GYMC10_2105, GYMC10_3871.
3. 5,10-Methenyltetrahydrofolate <=> 10-Formyltetrahydrofolate. 5,10-Methenyltetrahydrofolate + H2O <=> 10-Formyltetrahydrofolate + H+ (R01655, EC 3.5.4.9). Catalysed by methylenetetrahydrofolate dehydrogenase (NADP+) / methenyltetrahydrofolate cyclohydrolase: GYMC10_2105, GYMC10_3871.
4. 10-Formyltetrahydrofolate <=> Tetrahydrofolate. Reaction R00943. No gene is listed for this step.

## Reaction sequence 2 (genes listed for only part of it)
1. L-Methionine => S-Adenosyl-L-methionine. Orthophosphate + Diphosphate + S-Adenosyl-L-methionine <=> ATP + L-Methionine + H2O (R00177, EC 2.5.1.6). Catalysed by S-adenosylmethionine synthetase: GYMC10_5884.
2. S-Adenosyl-L-methionine => S-Adenosyl-L-homocysteine. Reaction R04858. No gene is listed for this step.
3. S-Adenosyl-L-homocysteine => L-Homocysteine. S-Adenosyl-L-homocysteine + H2O <=> Adenosine + L-Homocysteine (R00192, EC 3.13.2.1). Catalysed by adenosylhomocysteinase: GYMC10_1806.
4. L-Serine + L-Homocysteine => L-Cystathionine. Reaction R01290. No gene is listed for this step.

## Further reactions
5-Methyltetrahydrofolate <=> Tetrahydrofolate. 5-Methyltetrahydrofolate + L-Homocysteine <=> Tetrahydrofolate + L-Methionine (R00946, EC 2.1.1.13). Catalysed by 5-methyltetrahydrofolate--homocysteine methyltransferase: GYMC10_2372; methionine synthase / methylenetetrahydrofolate reductase (NADH): GYMC10_1943.
Tetrahydrofolate <=> 5,10-Methylenetetrahydrofolate. [Protein]-S8-aminomethyldihydrolipoyllysine + Tetrahydrofolate <=> Dihydrolipoylprotein + 5,10-Methylenetetrahydrofolate + Ammonia (R04125, EC 2.1.2.10). Catalysed by glycine cleavage system T protein (aminomethyltransferase): GYMC10_3644.
5,10-Methylenetetrahydrofolate <=> Dihydrofolate. dUMP + 5,10-Methylenetetrahydrofolate <=> Dihydrofolate + dTMP (R02101, EC 2.1.1.45). Catalysed by thymidylate synthase: GYMC10_2405.
Dihydrofolate <=> Tetrahydrofolate. Tetrahydrofolate + NAD+ <=> Dihydrofolate + NADH + H+ (R00936, EC 1.5.1.3). Catalysed by dihydrofolate reductase: GYMC10_2406.
Dihydrofolate <=> Tetrahydrofolate. Tetrahydrofolate + NADP+ <=> Dihydrofolate + NADPH + H+ (R00939, EC 1.5.1.3). Catalysed by dihydrofolate reductase: GYMC10_2406.
5,10-Methylenetetrahydrofolate => 5-Methyltetrahydrofolate. 5-Methyltetrahydrofolate + NAD+ <=> 5,10-Methylenetetrahydrofolate + NADH + H+ (R07168, EC 1.5.1.54). Catalysed by methionine synthase / methylenetetrahydrofolate reductase (NADH): GYMC10_1943.
5,10-Methenyltetrahydrofolate => Folinic acid. Folinic acid <=> 5,10-Methenyltetrahydrofolate + H2O (R02300, EC 2.1.2.10). Catalysed by glycine cleavage system T protein (aminomethyltransferase): GYMC10_3644.
Folinic acid => 5,10-Methenyltetrahydrofolate. ATP + Folinic acid + H+ <=> ADP + Orthophosphate + 5,10-Methenyltetrahydrofolate (R02301, EC 6.3.3.2). Catalysed by 5-formyltetrahydrofolate cyclo-ligase: GYMC10_5304.
5,10-Methenyltetrahydrofolate => Tetrahydrofolate. 5'-Phosphoribosylglycinamide + 5,10-Methenyltetrahydrofolate + H2O <=> 5'-Phosphoribosyl-N-formylglycinamide + Tetrahydrofolate (R04326, EC 2.1.2.2). Catalysed by phosphoribosylglycinamide formyltransferase 1: GYMC10_0946.
10-Formyltetrahydrofolate => Tetrahydrofolate. 10-Formyltetrahydrofolate + H2O <=> Formate + Tetrahydrofolate (R00944, EC 3.5.1.10). Catalysed by formyltetrahydrofolate deformylase: GYMC10_5223.
10-Formyltetrahydrofolate <=> Tetrahydrofolate. 10-Formyltetrahydrofolate + 5'-Phosphoribosylglycinamide <=> Tetrahydrofolate + 5'-Phosphoribosyl-N-formylglycinamide (R04325, EC 2.1.2.2). Catalysed by phosphoribosylglycinamide formyltransferase 1: GYMC10_0946.
10-Formyltetrahydrofolate <=> Tetrahydrofolate. 10-Formyltetrahydrofolate + 1-(5'-Phosphoribosyl)-5-amino-4-imidazolecarboxamide <=> Tetrahydrofolate + 1-(5'-Phosphoribosyl)-5-formamido-4-imidazolecarboxamide (R04560, EC 2.1.2.3). Catalysed by phosphoribosylaminoimidazolecarboxamide formyltransferase / IMP cyclohydrolase: GYMC10_0947.
Folate => Tetrahydrofolate. Tetrahydrofolate + 2 NAD+ <=> Folate + 2 NADH + 2 H+ (R00937, EC 1.5.1.3). Catalysed by dihydrofolate reductase: GYMC10_2406.
Folate => Tetrahydrofolate. Tetrahydrofolate + 2 NADP+ <=> Folate + 2 NADPH + 2 H+ (R00940, EC 1.5.1.3). Catalysed by dihydrofolate reductase: GYMC10_2406.
Folate <=> Dihydrofolate. Dihydrofolate + NAD+ <=> Folate + NADH + H+ (R02235, EC 1.5.1.3). Catalysed by dihydrofolate reductase: GYMC10_2406.
Folate <=> Dihydrofolate. Dihydrofolate + NADP+ <=> Folate + NADPH + H+ (R02236, EC 1.5.1.3). Catalysed by dihydrofolate reductase: GYMC10_2406.

## Other genes on the map
GYMC10_3645: Glycine dehydrogenase (decarboxylating) [K00282; EC 1.4.4.2]
GYMC10_3646: Glycine dehydrogenase (decarboxylating) [K00283; EC 1.4.4.2]
GYMC10_2124: dihydrolipoamide dehydrogenase [K00382; EC 1.8.1.4]
GYMC10_2404: dihydrolipoamide dehydrogenase [K00382; EC 1.8.1.4]
GYMC10_3643: glycine cleavage system H protein [K02437]

Name of this pathway: One carbon pool by folate - Paenibacillus sp. Y412MC10
KEGG pathway gym00670
Class: Metabolism > Metabolism of cofactors and vitamins

## Modules complete in this genome
Glycine cleavage system (M00621)
